draft (petemeng/metagenomics-best-practices): Alternate Carbon and Nitrogen source, Nucleotide Metabolism
Organism: an organism or community that the file does not name
3 reactions and 1 gene.
The model file names no subsystems; reactions are grouped by the subsystem or pathway that their identifiers have in BiGG, VMH, KEGG or MetaCyc, so a group may be only a fragment of its pathway.

- H2O + O2 + Urate -> 5-Hydroxyisourate + Hydrogen peroxide + H+ in the cytosol. Urate oxidase (EC 1.7.3.3), encoded by SGB_021__k141_1773_25.
- 5-Hydroxyisourate + H2O <-> 5-Hydroxy-2-oxo-4-ureido-2,5-dihydro-1H-imidazole-5-carboxylate in the cytosol. Hydroxyisourate hydrolase (EC 3.5.2.17), no gene assigned.
- 5-Hydroxy-2-oxo-4-ureido-2,5-dihydro-1H-imidazole-5-carboxylate + H+ -> Allantoin + CO2 in the cytosol. 5-Hydroxy-2-oxo-4-ureido-2,5-dihydro-1H-imidazole-5-carboxylate decarboxylase, spontaneous, no gene assigned.